L_lactis_NZ9000 (DriesClose/Validation-PaRMMoSaHN): coumarin biosynthesis (via 2-coumarate)
Organism: an organism or community that the file does not name
15 reactions and 7 genes.

1. cellobiose glucohydrolase, EC 3.2.1.21
   H2O + CELB -> 2 beta-D-Glucose  (cytosol)
   Genes: KDHFCO_01005 or KDHFCO_02295 or KDHFCO_03965 or KDHFCO_05495 or KDHFCO_07585 or KDHFCO_07590 or KDHFCO_09030

2. cellobiose glucohydrolase, EC 3.2.1.21
   H2O + CELB -> 2 D-Glucose  (cytosol)
   Genes: KDHFCO_01005 or KDHFCO_02295 or KDHFCO_03965 or KDHFCO_05495 or KDHFCO_07585 or KDHFCO_07590 or KDHFCO_09030

3. beta-glucosidase (methyl-alpha-D-glucoside), EC 3.2.1.21
   H2O + alpha-Methyl-D-glucoside <-> D-Glucose + Methanol  (cytosol)
   Genes: KDHFCO_01005 or KDHFCO_02295 or KDHFCO_03965 or KDHFCO_05495 or KDHFCO_07585 or KDHFCO_07590 or KDHFCO_09030

4. beta-glucosidase, EC 3.2.1.21
   H2O + beta-Methylglucoside <-> D-Glucose + Methanol  (cytosol)
   Genes: KDHFCO_01005 or KDHFCO_02295 or KDHFCO_03965 or KDHFCO_05495 or KDHFCO_07585 or KDHFCO_07590 or KDHFCO_09030

5. beta-D-Glucosyl-2-coumarinate glucohydrolase, EC 3.2.1.21
   H2O + beta-D-Glucosyl-2-coumarinate -> D-Glucose + 2-Coumarinate  (cytosol)
   Genes: KDHFCO_01005 or KDHFCO_02295 or KDHFCO_03965 or KDHFCO_05495 or KDHFCO_07585 or KDHFCO_07590 or KDHFCO_09030

6. D-Glucoside glucohydrolase, EC 3.2.1.21
   H2O + D-Glucoside -> D-Glucose + ROH  (cytosol)
   Genes: KDHFCO_01005 or KDHFCO_02295 or KDHFCO_03965 or KDHFCO_05495 or KDHFCO_07585 or KDHFCO_07590 or KDHFCO_09030

7. Cyanoglycoside glucohydrolase, EC 3.2.1.21
   H2O + Cyanoglycoside -> D-Glucose + Cyanohydrin  (cytosol)
   Genes: KDHFCO_01005 or KDHFCO_02295 or KDHFCO_03965 or KDHFCO_05495 or KDHFCO_07585 or KDHFCO_07590 or KDHFCO_09030
   KEGG R04949; MetaNetX MNXR109242

8. cellobiose glucohydrolase, EC 3.2.1.21
   H2O + beta-Cellobiose -> 2 beta-D-Glucose  (cytosol)
   Genes: KDHFCO_01005 or KDHFCO_02295 or KDHFCO_03965 or KDHFCO_05495 or KDHFCO_07585 or KDHFCO_07590 or KDHFCO_09030

9. cellobiose glucohydrolase, EC 3.2.1.21
   H2O + alpha-Cellobiose -> 2 ALPHA-D-GLUCOSE  (cytosol)
   Genes: KDHFCO_01005 or KDHFCO_02295 or KDHFCO_03965 or KDHFCO_05495 or KDHFCO_07585 or KDHFCO_07590 or KDHFCO_09030

10. Cyanoglycoside glucohydrolase, EC 3.2.1.21
   H2O + Cyanoglycoside -> beta-D-Glucose + Cyanohydrin  (cytosol)
   Genes: KDHFCO_01005 or KDHFCO_02295 or KDHFCO_03965 or KDHFCO_05495 or KDHFCO_07585 or KDHFCO_07590 or KDHFCO_09030

11. Cyanoglycoside glucohydrolase, EC 3.2.1.21
   H2O + Cyanoglycoside -> Cyanohydrin + ALPHA-D-GLUCOSE  (cytosol)
   Genes: KDHFCO_01005 or KDHFCO_02295 or KDHFCO_03965 or KDHFCO_05495 or KDHFCO_07585 or KDHFCO_07590 or KDHFCO_09030

12. beta-D-Glucosyl-2-coumarinate glucohydrolase, EC 3.2.1.21
   H2O + beta-D-Glucosyl-2-coumarinate -> beta-D-Glucose + 2-Coumarinate  (cytosol)
   Genes: KDHFCO_01005 or KDHFCO_02295 or KDHFCO_03965 or KDHFCO_05495 or KDHFCO_07585 or KDHFCO_07590 or KDHFCO_09030

13. beta-D-Glucosyl-2-coumarinate glucohydrolase, EC 3.2.1.21
   H2O + beta-D-Glucosyl-2-coumarinate -> 2-Coumarinate + ALPHA-D-GLUCOSE  (cytosol)
   Genes: KDHFCO_01005 or KDHFCO_02295 or KDHFCO_03965 or KDHFCO_05495 or KDHFCO_07585 or KDHFCO_07590 or KDHFCO_09030

14. 1,4-beta-D-Glucan glucohydrolase, EC 3.2.1.21
   H2O + Cellulose -> beta-D-Glucose  (cytosol)
   Genes: KDHFCO_01005 or KDHFCO_02295 or KDHFCO_03965 or KDHFCO_05495 or KDHFCO_07585 or KDHFCO_07590 or KDHFCO_09030

15. Extracellular cellulose degradation, EC 3.2.1.21
   499 H2O + Cellulose-e0 -> 500 D-Glucose  (extracellular space)
   Genes: KDHFCO_01005 or KDHFCO_02295 or KDHFCO_03965 or KDHFCO_05495 or KDHFCO_07585 or KDHFCO_07590 or KDHFCO_09030